Biosynthesis of cofactors - Streptomyces bathyalis (part 2 of 2)
KEGG pathway sbat01240
Organism: Streptomyces bathyalis (Prokaryotes > Bacteria > Actinomycetota > Streptomyces)
Projected from a reference pathway through KEGG orthologs, so not all of it need apply to this organism.

Heme biosynthesis, plants and bacteria, glutamate => heme (module M00121, partly present):
(2) L-Glutamyl-tRNA(Glu) => (S)-4-Amino-5-oxopentanoate. Reaction R04109 (G4Z16_13170), as in step 1 of module M00926.
(3) (S)-4-Amino-5-oxopentanoate => 5-Aminolevulinate. Reaction R02272 (hemL), as in step 2 of module M00926.
(4) 5-Aminolevulinate => Porphobilinogen. Reaction R00036 (hemB), as in step 3 of module M00926.
(5) Porphobilinogen => Hydroxymethylbilane. Reaction R00084 (hemC), as in step 4 of module M00926.
(6) Hydroxymethylbilane => Uroporphyrinogen III. Reaction R03165 (G4Z16_21820, G4Z16_13160), as in step 5 of module M00926.
(7) Uroporphyrinogen III => Coproporphyrinogen III. Reaction R03197 (hemE), as in step 6 of module M00926.
(8) Coproporphyrinogen III => Protoporphyrinogen IX. Reaction R03220 or R06895. No gene is listed for this step.
(9) Protoporphyrinogen IX => Protoporphyrin. Protoporphyrinogen IX + 3 Oxygen <=> Protoporphyrin + 3 Hydrogen peroxide (R03222, EC 1.3.3.4). Catalysed by protoporphyrinogen/coproporphyrinogen III oxidase: hemG. Alternatively: Protoporphyrinogen IX + 3 Quinone <=> Protoporphyrin + 3 Hydroquinone (R09489, EC 1.3.5.3). Catalysed by menaquinone-dependent protoporphyrinogen oxidase: G4Z16_16460.
(10) Protoporphyrin => Heme. Protoporphyrin + Fe2+ <=> Heme + 2 H+ (R00310, EC 4.98.1.1). Catalysed by protoporphyrin/coproporphyrin ferrochelatase: G4Z16_06800.

Cobalamin biosynthesis, aerobic, uroporphyrinogen III => precorrin 2 => cobyrinate a,c-diamide (module M00925, partly present):
(1) Uroporphyrinogen III => Precorrin 2. Reaction R03194 (cobA, G4Z16_13160), as in step 6 of module M00846.
(2) Precorrin 2 => Precorrin 3A. S-Adenosyl-L-methionine + Precorrin 2 <=> S-Adenosyl-L-homocysteine + Precorrin 3A + H+ (R03948, EC 2.1.1.130). Catalysed by precorrin-2 C20-methyltransferase / precorrin-3B C17-methyltransferase: G4Z16_18395.
(3) Precorrin 3A => Precorrin 3B. Precorrin 3A + Oxygen + NADH + H+ <=> Precorrin 3B + NAD+ + H2O (R05217, EC 1.14.13.83). Catalysed by precorrin-3B synthase: G4Z16_18410.
(4) Precorrin 3B => Precorrin 4. S-Adenosyl-L-methionine + Precorrin 3B <=> S-Adenosyl-L-homocysteine + Precorrin 4 (R05180, EC 2.1.1.131). Catalysed by precorrin-2 C20-methyltransferase / precorrin-3B C17-methyltransferase: G4Z16_18395.
(5) Precorrin 4 => Precorrin 5. S-Adenosyl-L-methionine + Precorrin 4 <=> S-Adenosyl-L-homocysteine + Precorrin 5 (R05181, EC 2.1.1.133). Catalysed by precorrin-4/cobalt-precorrin-4 C11-methyltransferase: cobM.
(6) Precorrin 5 => Precorrin 6X. Reaction R05219. No gene is listed for this step.
(7) Precorrin 6X => Precorrin 6Y. Precorrin 6Y + NADP+ <=> Precorrin 6X + NADPH + H+ (R05150, EC 1.3.1.54). Catalysed by precorrin-6A/cobalt-precorrin-6A reductase: G4Z16_18355.
(8) Precorrin 6Y => Precorrin 8X. 2 S-Adenosyl-L-methionine + Precorrin 6Y <=> 2 S-Adenosyl-L-homocysteine + Precorrin 8X + CO2 (R05149, EC 2.1.1.132). Catalysed by precorrin-6B C5,15-methyltransferase / cobalt-precorrin-6B C5,C15-methyltransferase: cbiE.
(9) Precorrin 8X <=> Hydrogenobyrinate (R05177, EC 5.4.99.61). Catalysed by precorrin-8X/cobalt-precorrin-8 methylmutase: G4Z16_18405.
(10) Hydrogenobyrinate => Hydrogenobyrinate a,c diamide. Hydrogenobyrinate + 2 L-Glutamine + 2 ATP + 2 H2O <=> Hydrogenobyrinate a,c diamide + 2 Orthophosphate + 2 L-Glutamate + 2 ADP (R05224, EC 6.3.5.9). Catalysed by cobyrinic acid a,c-diamide synthase: G4Z16_27275.
(11) Hydrogenobyrinate a,c diamide => Cob(II)yrinate a,c diamide. Hydrogenobyrinate a,c diamide + Cobalt ion + ATP + H2O <=> Cob(II)yrinate a,c diamide + Orthophosphate + ADP + H+ (R05227, EC 6.6.1.2). Catalysed by cobaltochelatase CobN: cobN (G4Z16_18415).

De novo pyrimidine biosynthesis, glutamine (+ PRPP) => UMP (module M00051, partly present):
(1) L-Glutamine => Carbamoyl phosphate. 2 ATP + L-Glutamine + HCO3- + H2O <=> 2 ADP + Orthophosphate + L-Glutamate + Carbamoyl phosphate (R00575, EC 6.3.5.5). Catalysed by carbamoyl-phosphate synthase large subunit: carB (G4Z16_29495); carbamoyl-phosphate synthase small subunit: carA (G4Z16_29490).
(2) Carbamoyl phosphate => N-Carbamoyl-L-aspartate. Carbamoyl phosphate + L-Aspartate <=> Orthophosphate + N-Carbamoyl-L-aspartate (R01397, EC 2.1.3.2). Catalysed by aspartate carbamoyltransferase catalytic subunit: G4Z16_29475.
(3) N-Carbamoyl-L-aspartate => (S)-Dihydroorotate. (S)-Dihydroorotate + H2O <=> N-Carbamoyl-L-aspartate (R01993, EC 3.5.2.3). Catalysed by dihydroorotase: G4Z16_29480.
(4) (S)-Dihydroorotate => Orotate. (S)-Dihydroorotate + Quinone <=> Orotate + Hydroquinone (R01868, EC 1.3.5.2). Catalysed by dihydroorotate dehydrogenase: G4Z16_29500.
(5) Orotate + 5-Phospho-alpha-D-ribose 1-diphosphate => Orotidine 5'-phosphate. Orotidine 5'-phosphate + Diphosphate <=> Orotate + 5-Phospho-alpha-D-ribose 1-diphosphate (R01870, EC 2.4.2.10). Catalysed by orotate phosphoribosyltransferase: G4Z16_17515.
(6) Orotidine 5'-phosphate => UMP. Orotidine 5'-phosphate <=> UMP + CO2 (R00965, EC 4.1.1.23). Catalysed by orotidine-5'-phosphate decarboxylase: pyrF (G4Z16_29505).

Thiamine biosynthesis, prokaryotes, AIR (+ DXP/glycine) => TMP/TPP (module M00895, partly present):
(1) Sulfur-carrier protein => Adenylyl-[sulfur-carrier protein]. Reaction R07459. No gene is listed for this step.
(2) Adenylyl-[sulfur-carrier protein] => Thiocarboxy-[sulfur-carrier protein]. Reaction R07461. No gene is listed for this step.
(3) New starting compound: Glycine => Iminoglycine. Glycine + Oxygen <=> Iminoglycine + Hydrogen peroxide (R07463, EC 1.4.3.19). Catalysed by glycine oxidase: thiO (G4Z16_26110).
(4) 1-Deoxy-D-xylulose 5-phosphate + Iminoglycine + Thiocarboxy-[sulfur-carrier protein] => 2-[(2R,5Z)-2-Carboxy-4-methylthiazol-5(2H)-ylidene]ethyl phosphate. 1-Deoxy-D-xylulose 5-phosphate + Iminoglycine + Thiocarboxy-[sulfur-carrier protein] <=> 2-[(2R,5Z)-2-Carboxy-4-methylthiazol-5(2H)-ylidene]ethyl phosphate + Sulfur-carrier protein + 2 H2O (R10247, EC 2.8.1.10). Catalysed by thiazole synthase: G4Z16_26100.
(5) 2-[(2R,5Z)-2-Carboxy-4-methylthiazol-5(2H)-ylidene]ethyl phosphate => 2-(2-Carboxy-4-methylthiazol-5-yl)ethyl phosphate. Reaction R09977. No gene is listed for this step.
(6) New starting compound: Aminoimidazole ribotide => 4-Amino-2-methyl-5-(phosphooxymethyl)pyrimidine. Aminoimidazole ribotide + S-Adenosyl-L-methionine <=> 4-Amino-2-methyl-5-(phosphooxymethyl)pyrimidine + 5'-Deoxyadenosine + L-Methionine + Formate + CO (R03472, EC 4.1.99.17). Catalysed by phosphomethylpyrimidine synthase: thiC (G4Z16_15865).
(7) 4-Amino-2-methyl-5-(phosphooxymethyl)pyrimidine => 4-Amino-5-hydroxymethyl-2-methylpyrimidine diphosphate. ATP + 4-Amino-2-methyl-5-(phosphooxymethyl)pyrimidine <=> ADP + 4-Amino-5-hydroxymethyl-2-methylpyrimidine diphosphate (R04509, EC 2.7.4.7). Catalysed by hydroxymethylpyrimidine/phosphomethylpyrimidine kinase: thiD (G4Z16_08070).
(8) 4-Amino-5-hydroxymethyl-2-methylpyrimidine diphosphate + 2-(2-Carboxy-4-methylthiazol-5-yl)ethyl phosphate => Thiamin monophosphate. 4-Amino-5-hydroxymethyl-2-methylpyrimidine diphosphate + 2-(2-Carboxy-4-methylthiazol-5-yl)ethyl phosphate <=> Thiamin monophosphate + Diphosphate + CO2 (R10712, EC 2.5.1.3). Catalysed by thiamine-phosphate pyrophosphorylase: G4Z16_26125.
(9) Thiamin monophosphate => Thiamin diphosphate. ATP + Thiamin monophosphate <=> ADP + Thiamin diphosphate (R00617, EC 2.7.4.16). Catalysed by thiamine-monophosphate kinase: G4Z16_08075.

NAD biosynthesis, tryptophan => quinolinate => NAD (module M00912, partly present):
(1) L-Tryptophan => L-Formylkynurenine. L-Tryptophan + Oxygen <=> L-Formylkynurenine (R00678, EC 1.13.11.11). Catalysed by tryptophan 2,3-dioxygenase: G4Z16_17530.
(2) L-Formylkynurenine => L-Kynurenine. Reaction R01959. No gene is listed for this step.
(3) L-Kynurenine => 3-Hydroxy-L-kynurenine. Reaction R01960. No gene is listed for this step.
(4) 3-Hydroxy-L-kynurenine => 3-Hydroxyanthranilate. 3-Hydroxy-L-kynurenine + H2O <=> 3-Hydroxyanthranilate + L-Alanine (R02668, EC 3.7.1.3). Catalysed by kynureninase: G4Z16_17535.
(5) 3-Hydroxyanthranilate => 2-Amino-3-carboxymuconate semialdehyde. Reaction R02665. No gene is listed for this step.
(6) 2-Amino-3-carboxymuconate semialdehyde => Quinolinate. Quinolinate + H2O <=> 2-Amino-3-carboxymuconate semialdehyde (R04293). Non-enzymatic.
(7) Quinolinate => Nicotinate D-ribonucleotide. Reaction R03348 (G4Z16_13395), as in step 3 of module M00115.
(8) Nicotinate D-ribonucleotide => Deamino-NAD+. Reaction R03005 (G4Z16_23610), as in step 4 of module M00115.
(9) Deamino-NAD+ => NAD+. Reaction R00257 (G4Z16_25105), as in step 5 of module M00115.

Molybdenum cofactor biosynthesis, GTP => molybdenum cofactor (module M00880, partly present):
(1) GTP => (8S)-3',8-Cyclo-7,8-dihydroguanosine 5'-triphosphate. GTP + S-Adenosyl-L-methionine + Reduced acceptor <=> (8S)-3',8-Cyclo-7,8-dihydroguanosine 5'-triphosphate + 5'-Deoxyadenosine + L-Methionine + Acceptor (R09394, EC 4.1.99.22). Catalysed by GTP 3',8-cyclase: moaA (G4Z16_27420).
(2) (8S)-3',8-Cyclo-7,8-dihydroguanosine 5'-triphosphate => Precursor Z. (8S)-3',8-Cyclo-7,8-dihydroguanosine 5'-triphosphate + H2O <=> Precursor Z + Diphosphate (R11372, EC 4.6.1.17). Catalysed by cyclic pyranopterin monophosphate synthase: moaC (G4Z16_20450).
(3) Precursor Z => Molybdopterin. Precursor Z + 2 Thiocarboxy-[sulfur-carrier protein] <=> Molybdopterin + 2 Sulfur-carrier protein (R09395, EC 2.8.1.12). Catalysed by molybdopterin synthase catalytic subunit: G4Z16_10105.
(4) Molybdopterin => Adenylated molybdopterin. Reaction R09726. No gene is listed for this step.
(5) Adenylated molybdopterin => Molybdoenzyme molybdenum cofactor. Adenylated molybdopterin + Molybdate <=> Molybdoenzyme molybdenum cofactor + AMP + H2O (R09735, EC 2.10.1.1). Catalysed by molybdopterin molybdotransferase: G4Z16_04370, G4Z16_04375, G4Z16_16555, G4Z16_20445.

Further reactions:
- 1,4-Dihydroxy-2-naphthoyl-CoA => 1,4-Dihydroxy-2-naphthoate. 1,4-Dihydroxy-2-naphthoyl-CoA + H2O <=> 1,4-Dihydroxy-2-naphthoate + CoA (R07262, EC 3.1.2.28). Catalysed by 1,4-dihydroxy-2-naphthoyl-CoA hydrolase: G4Z16_03845.
- Malonyl-[acp] methyl ester => 3-Ketoglutaryl-[acp] methyl ester. Malonyl-[acp] methyl ester + Malonyl-[acyl-carrier protein] <=> 3-Ketoglutaryl-[acp] methyl ester + CO2 + Acyl-carrier protein (R10115, EC 2.3.1.179). Catalysed by 3-oxoacyl-[acyl-carrier-protein] synthase II: fabF (G4Z16_24425), G4Z16_24935.
- 3-Ketoglutaryl-[acp] methyl ester => 3-Hydroxyglutaryl-[acp] methyl ester. 3-Ketoglutaryl-[acp] methyl ester + NADPH + H+ <=> 3-Hydroxyglutaryl-[acp] methyl ester + NADP+ (R10116, EC 1.1.1.100). Catalysed by 3-oxoacyl-[acyl-carrier protein] reductase: G4Z16_01235, G4Z16_04885, G4Z16_12705, G4Z16_23860, G4Z16_25415, G4Z16_25670, G4Z16_27385, fabG (G4Z16_27445), G4Z16_30780, G4Z16_30955, G4Z16_31675.
- Glutaryl-[acp] methyl ester => 3-Ketopimeloyl-[acp] methyl ester. Glutaryl-[acp] methyl ester + Malonyl-[acyl-carrier protein] <=> 3-Ketopimeloyl-[acp] methyl ester + CO2 + Acyl-carrier protein (R10119, EC 2.3.1.179). Catalysed by 3-oxoacyl-[acyl-carrier-protein] synthase II: fabF, G4Z16_24935.
- 3-Ketopimeloyl-[acp] methyl ester => 3-Hydroxypimeloyl-[acp] methyl ester. 3-Ketopimeloyl-[acp] methyl ester + NADPH + H+ <=> 3-Hydroxypimeloyl-[acp] methyl ester + NADP+ (R10120, EC 1.1.1.100). Catalysed by 3-oxoacyl-[acyl-carrier protein] reductase: G4Z16_01235, G4Z16_04885, G4Z16_12705, G4Z16_23860, G4Z16_25415, G4Z16_25670, G4Z16_27385, fabG, G4Z16_30780, G4Z16_30955, G4Z16_31675.
- Demethylmenaquinol => Menaquinol. Demethylmenaquinol + S-Adenosyl-L-methionine <=> Menaquinol + S-Adenosyl-L-homocysteine (R09736, EC 2.1.1.163). Catalysed by demethylmenaquinone methyltransferase / 2-methoxy-6-polyprenyl-1,4-benzoquinol methylase: G4Z16_12615.
- 4-Hydroxybenzoate + all-trans-Polyprenyl diphosphate => 4-Hydroxy-3-polyprenylbenzoate. all-trans-Polyprenyl diphosphate + 4-Hydroxybenzoate <=> 4-Hydroxy-3-polyprenylbenzoate + Diphosphate (R05000, EC 2.5.1.39). Catalysed by 4-hydroxybenzoate polyprenyltransferase: G4Z16_13000.
- 4-Hydroxy-3-polyprenylbenzoate => 2-Polyprenylphenol. 2-Polyprenylphenol + CO2 <=> 4-Hydroxy-3-polyprenylbenzoate (R04985, EC 4.1.1.98). Catalysed by 4-hydroxy-3-polyprenylbenzoate decarboxylase: G4Z16_13005; flavin prenyltransferase: G4Z16_12985.
- 2-Methoxy-6-all-trans-polyprenyl-1,4-benzoquinol => 5-Methoxy-2-methyl-3-(all-trans-polyprenyl)benzene-1,4-diol. S-Adenosyl-L-methionine + 2-Methoxy-6-all-trans-polyprenyl-1,4-benzoquinol <=> S-Adenosyl-L-homocysteine + 5-Methoxy-2-methyl-3-(all-trans-polyprenyl)benzene-1,4-diol (R09737, EC 2.1.1.201). Catalysed by demethylmenaquinone methyltransferase / 2-methoxy-6-polyprenyl-1,4-benzoquinol methylase: G4Z16_12615.
- D-Fructose 6-phosphate => D-Mannose 6-phosphate. D-Mannose 6-phosphate <=> D-Fructose 6-phosphate (R00772, EC 5.3.1.8). Catalysed by mannose-6-phosphate isomerase: manA (G4Z16_21535).
- D-Mannose 1-phosphate => GDP-mannose. GTP + D-Mannose 1-phosphate <=> Diphosphate + GDP-mannose (R00885, EC 2.7.7.13). Catalysed by mannose-1-phosphate guanylyltransferase: G4Z16_21455.
- 7,8-Dihydroneopterin => 6-(Hydroxymethyl)-7,8-dihydropterin. 7,8-Dihydroneopterin <=> Glycolaldehyde + 6-(Hydroxymethyl)-7,8-dihydropterin (R03504, EC 4.1.2.25). Catalysed by 7,8-dihydroneopterin aldolase/epimerase/oxygenase: folB (G4Z16_13495).
- 6-(Hydroxymethyl)-7,8-dihydropterin => Dihydropteroate. 6-(Hydroxymethyl)-7,8-dihydropterin + 4-Aminobenzoate <=> Dihydropteroate + H2O (R03066, EC 2.5.1.15). Catalysed by dihydropteroate synthase: folP (G4Z16_13485).
- 6-Hydroxymethyl-7,8-dihydropterin diphosphate => Dihydropteroate. 6-Hydroxymethyl-7,8-dihydropterin diphosphate + 4-Aminobenzoate <=> Diphosphate + Dihydropteroate (R03067, EC 2.5.1.15). Catalysed by dihydropteroate synthase: folP.
- Dihydropteroate => Dihydrofolate. ATP + Dihydropteroate + L-Glutamate <=> ADP + Orthophosphate + Dihydrofolate (R02237, EC 6.3.2.12, 6.3.2.17). Catalysed by dihydrofolate synthase / folylpolyglutamate synthase: G4Z16_23380.
- D-Glucose 1-phosphate => UDP-glucose. UTP + D-Glucose 1-phosphate <=> Diphosphate + UDP-glucose (R00289, EC 2.7.7.9). Catalysed by UTP--glucose-1-phosphate uridylyltransferase: galU (G4Z16_20440).
- UDP-glucose => UDP-glucuronate. UDP-glucose + H2O + 2 NAD+ <=> UDP-glucuronate + 2 NADH + 2 H+ (R00286, EC 1.1.1.22). Catalysed by UDPglucose 6-dehydrogenase: G4Z16_21395.
- 2-Oxo-3-hydroxy-4-phosphobutanoate <=> O-Phospho-4-hydroxy-L-threonine. O-Phospho-4-hydroxy-L-threonine + 2-Oxoglutarate <=> 2-Oxo-3-hydroxy-4-phosphobutanoate + L-Glutamate (R05085, EC 2.6.1.52). Catalysed by phosphoserine aminotransferase: G4Z16_19485.
- Pyridoxine phosphate => Pyridoxal phosphate. Pyridoxine phosphate + Oxygen <=> Hydrogen peroxide + Pyridoxal phosphate (R00278, EC 1.4.3.5). Catalysed by pyridoxamine 5'-phosphate oxidase: pdxH (G4Z16_19575).
- (2S)-2-Phospholactate => (2S)-Lactyl-2-diphospho-5'-guanosine. (2S)-2-Phospholactate + GTP <=> (2S)-Lactyl-2-diphospho-5'-guanosine + Diphosphate (R09397, EC 2.7.7.68). Catalysed by 2-phospho-L-lactate/phosphoenolpyruvate guanylyltransferase: cofC (G4Z16_08105).
- (2S)-Lactyl-2-diphospho-5'-guanosine + 7,8-Didemethyl-8-hydroxy-5-deazariboflavin => Coenzyme F420-0. 7,8-Didemethyl-8-hydroxy-5-deazariboflavin + (2S)-Lactyl-2-diphospho-5'-guanosine <=> Coenzyme F420-0 + GMP (R09398, EC 2.7.8.28). Catalysed by LPPG:FO 2-phospho-L-lactate transferase: G4Z16_21470.
- 3-Aminopropanal => beta-Alanine. 3-Aminopropanal + NAD+ + H2O <=> beta-Alanine + NADH + H+ (R00904, EC 1.2.1.3). Catalysed by aldehyde dehydrogenase (NAD+): G4Z16_01515, G4Z16_11195, G4Z16_13570, G4Z16_27930.
- 8-Amino-7-(carboxyamino)nonanoate => Dethiobiotin. 8-Amino-7-(carboxyamino)nonanoate + ATP <=> Dethiobiotin + ADP + Orthophosphate (R12934, EC 6.3.3.3). Catalysed by dethiobiotin synthetase: bioD.
- L-Glutamate => gamma-L-Glutamyl-L-cysteine. ATP + L-Glutamate + L-Cysteine <=> ADP + Orthophosphate + gamma-L-Glutamyl-L-cysteine (R00894, EC 6.3.2.2). Catalysed by glutamate---cysteine ligase: egtA (G4Z16_03290).
- D-Ribose 5-phosphate + D-Glyceraldehyde 3-phosphate + L-Glutamine => Pyridoxal phosphate. D-Ribose 5-phosphate + D-Glyceraldehyde 3-phosphate + L-Glutamine <=> Pyridoxal phosphate + L-Glutamate + 3 H2O + Orthophosphate (R10089, EC 4.3.3.6). Catalysed by pyridoxal 5'-phosphate synthase pdxS subunit: pdxS (G4Z16_29305); pyridoxal 5'-phosphate synthase pdxT subunit: pdxT (G4Z16_29310).
- 7,8-Dihydroneopterin 3'-triphosphate => 7,8-Dihydroneopterin. 7,8-Dihydroneopterin 3'-triphosphate + 3 H2O <=> 7,8-Dihydroneopterin + 3 Orthophosphate (R04620, EC 3.1.3.1). Catalysed by alkaline phosphatase D: G4Z16_02130, G4Z16_24975, G4Z16_26355, G4Z16_30975.
- Chorismate => 4-Amino-4-deoxychorismate. Chorismate + L-Glutamine <=> 4-Amino-4-deoxychorismate + L-Glutamate (R01716, EC 2.6.1.85). Catalysed by para-aminobenzoate synthetase component II: G4Z16_16325; para-aminobenzoate synthetase component I: G4Z16_29185.
- Phylloquinone => Phylloquinol. Phylloquinone + NADH + H+ <=> Phylloquinol + NAD+ (R03816, EC 1.6.5.2). Catalysed by NAD(P)H dehydrogenase (quinone): G4Z16_19670; NAD(P)H dehydrogenase (quinone): wrbA (G4Z16_01995), wrbA (G4Z16_20380).
- Heme => Heme O. Heme + H2O + trans,trans-Farnesyl diphosphate <=> Heme O + Diphosphate (R07411, EC 2.5.1.141). Catalysed by heme o synthase: G4Z16_27005.
- Heme O => Heme A. Heme O + H2O + 2 Acceptor <=> Heme A + 2 Reduced acceptor (R07412, EC 1.17.99.9). Catalysed by heme a synthase: G4Z16_27020.
- GTP => 7,8-Dihydroneopterin 3'-triphosphate. GTP + H2O <=> 7,8-Dihydroneopterin 3'-triphosphate + Formate (R00424, EC 3.5.4.16). Catalysed by GTP cyclohydrolase IA: folE (G4Z16_13510).
- 4-Methyl-5-(2-phosphooxyethyl)thiazole + 4-Amino-5-hydroxymethyl-2-methylpyrimidine diphosphate => Thiamin monophosphate. 4-Amino-5-hydroxymethyl-2-methylpyrimidine diphosphate + 4-Methyl-5-(2-phosphooxyethyl)thiazole <=> Diphosphate + Thiamin monophosphate (R03223, EC 2.5.1.3). Catalysed by thiamine-phosphate pyrophosphorylase: G4Z16_26125.
- Menaquinone => Menaquinol. Menaquinone + H+ + NADH <=> Menaquinol + NAD+ (R02964, EC 1.6.5.2). Catalysed by NAD(P)H dehydrogenase (quinone): G4Z16_19670; NAD(P)H dehydrogenase (quinone): wrbA.
- NAD+ => NADP+. ATP + NAD+ <=> ADP + NADP+ (R00104, EC 2.7.1.23). Catalysed by NAD+ kinase: G4Z16_27640.
- Tetrahydrofolate <=> THF-L-glutamate. ATP + Tetrahydrofolate + L-Glutamate <=> ADP + Orthophosphate + THF-L-glutamate (R00942, EC 6.3.2.17). Catalysed by dihydrofolate synthase / folylpolyglutamate synthase: G4Z16_23380.
- 4-Amino-5-hydroxymethyl-2-methylpyrimidine => 4-Amino-2-methyl-5-(phosphooxymethyl)pyrimidine. ATP + 4-Amino-5-hydroxymethyl-2-methylpyrimidine <=> ADP + 4-Amino-2-methyl-5-(phosphooxymethyl)pyrimidine (R03471, EC 2.7.1.49). Catalysed by hydroxymethylpyrimidine/phosphomethylpyrimidine kinase: thiD.
- Enzyme N6-(dihydrolipoyl)lysine <=> Enzyme N6-(lipoyl)lysine. Enzyme N6-(dihydrolipoyl)lysine + NAD+ <=> Enzyme N6-(lipoyl)lysine + NADH + H+ (R07618, EC 1.8.1.4). Catalysed by dihydrolipoyl dehydrogenase: lpdA (G4Z16_25795).
- L-Methionine => S-Adenosyl-L-methionine. Orthophosphate + Diphosphate + S-Adenosyl-L-methionine <=> ATP + L-Methionine + H2O (R00177, EC 2.5.1.6). Catalysed by S-adenosylmethionine synthetase: G4Z16_29530.
- Nicotinamide => Nicotinate. Nicotinamide + H2O <=> Nicotinate + Ammonia (R01268, EC 3.5.1.19). Catalysed by nicotinamidase/pyrazinamidase: G4Z16_22100.
- Nicotinate => Nicotinate D-ribonucleotide. Nicotinate D-ribonucleotide + Diphosphate + ADP + Orthophosphate <=> Nicotinate + 5-Phospho-alpha-D-ribose 1-diphosphate + ATP + H2O + H+ (R01724, EC 6.3.4.21). Catalysed by nicotinate phosphoribosyltransferase: G4Z16_20310, G4Z16_22105.
- Cob(I)alamin => Cobamide coenzyme. ATP + Cob(I)alamin <=> Triphosphate + Cobamide coenzyme (R01492, EC 2.5.1.17). Catalysed by cob(I)alamin adenosyltransferase: G4Z16_09055; cob(I)alamin adenosyltransferase: cobO.
- 3-(4-Hydroxyphenyl)pyruvate => Homogentisate. 3-(4-Hydroxyphenyl)pyruvate + Oxygen <=> Homogentisate + CO2 (R02521, EC 1.13.11.27). Catalysed by 4-hydroxyphenylpyruvate dioxygenase: hppD (G4Z16_22040).
- L-Cysteine => [Enzyme]-S-sulfanylcysteine. [Enzyme]-cysteine + L-Cysteine <=> [Enzyme]-S-sulfanylcysteine + L-Alanine (R07460, EC 2.8.1.7). Catalysed by cysteine desulfurase: G4Z16_08495, G4Z16_25885.
- THF-polyglutamate <=> THF-polyglutamate. ATP + THF-polyglutamate(n) + L-Glutamate <=> ADP + Orthophosphate + THF-polyglutamate(n+1) (R04241, EC 6.3.2.17). Catalysed by dihydrofolate synthase / folylpolyglutamate synthase: G4Z16_23380.

Other genes on the map:
- folK (G4Z16_13500): 2-amino-4-hydroxy-6-hydroxymethyldihydropteridine diphosphokinase [K00950; EC 2.7.6.3]

Modules complete in this genome:
- Riboflavin biosynthesis, plants and bacteria, GTP => riboflavin/FMN/FAD (M00125)
- Adenine ribonucleotide biosynthesis, IMP => ADP,ATP (M00049)
- Pyrimidine ribonucleotide biosynthesis, UMP => UDP/UTP,CDP/CTP (M00052)
- C1-unit interconversion, prokaryotes (M00140)
- NAD biosynthesis, aspartate => quinolinate => NAD (M00115)
- Pantothenate biosynthesis, valine/L-aspartate => pantothenate (M00119)
- Coenzyme A biosynthesis, pantothenate => CoA (M00120)
- Cobalamin biosynthesis, cobyrinate a,c-diamide => cobalamin (M00122)
- Biotin biosynthesis, pimeloyl-ACP/CoA => biotin (M00123)
- Siroheme biosynthesis, glutamyl-tRNA => siroheme (M00846)
- Lipoic acid biosynthesis, plants and bacteria, octanoyl-ACP => dihydrolipoyl-E2/H (M00881)
- Heme biosynthesis, bacteria, glutamyl-tRNA => coproporphyrin III => heme (M00926)
- Pyridoxal phosphate biosynthesis, R5P + glyceraldehyde-3P + glutamine => pyridoxal-P (M00916)
- Menaquinone biosynthesis, futalosine pathway (M00930)
